A KEGG organism pathway
Organism: Paracoccus sp. AK26 (Prokaryotes > Bacteria > Alphaproteobacteria > Paracoccus)
The steps and any description are KEGG's general ones. This genome's genes are matched to them by orthology.

[Reaction sequence 1 (genes listed for only part of it)]
1) L-Aspartate => 4-Phospho-L-aspartate. ATP + L-Aspartate <=> ADP + 4-Phospho-L-aspartate (R00480, EC 2.7.2.4). Catalysed by aspartate kinase: FIU66_10675.
2) 4-Phospho-L-aspartate => L-Aspartate 4-semialdehyde. L-Aspartate 4-semialdehyde + Orthophosphate + NADP+ <=> 4-Phospho-L-aspartate + NADPH + H+ (R02291, EC 1.2.1.11). Catalysed by aspartate-semialdehyde dehydrogenase: FIU66_13250.
3) L-Aspartate 4-semialdehyde => (2S,4S)-4-Hydroxy-2,3,4,5-tetrahydrodipicolinate. L-Aspartate 4-semialdehyde + Pyruvate <=> (2S,4S)-4-Hydroxy-2,3,4,5-tetrahydrodipicolinate + H2O (R10147, EC 4.3.3.7). Catalysed by 4-hydroxy-tetrahydrodipicolinate synthase: FIU66_14385, FIU66_02195, FIU66_06020.
4) (2S,4S)-4-Hydroxy-2,3,4,5-tetrahydrodipicolinate => 2,3,4,5-Tetrahydrodipicolinate. 2,3,4,5-Tetrahydrodipicolinate + NAD+ + H2O <=> (2S,4S)-4-Hydroxy-2,3,4,5-tetrahydrodipicolinate + NADH + H+ (R04198, EC 1.17.1.8). Catalysed by 4-hydroxy-tetrahydrodipicolinate reductase: FIU66_00465. Alternatively: 2,3,4,5-Tetrahydrodipicolinate + NADP+ + H2O <=> (2S,4S)-4-Hydroxy-2,3,4,5-tetrahydrodipicolinate + NADPH + H+ (R04199, EC 1.17.1.8). Catalysed by 4-hydroxy-tetrahydrodipicolinate reductase: FIU66_00465.
5) 2,3,4,5-Tetrahydrodipicolinate => N-Succinyl-2-L-amino-6-oxoheptanedioate. Succinyl-CoA + 2,3,4,5-Tetrahydrodipicolinate + H2O <=> CoA + N-Succinyl-2-L-amino-6-oxoheptanedioate (R04365, EC 2.3.1.117). Catalysed by 2,3,4,5-tetrahydropyridine-2,6-dicarboxylate N-succinyltransferase: dapD (FIU66_13320).
6) N-Succinyl-2-L-amino-6-oxoheptanedioate <=> N-Succinyl-LL-2,6-diaminoheptanedioate. N-Succinyl-LL-2,6-diaminoheptanedioate + 2-Oxoglutarate <=> N-Succinyl-2-L-amino-6-oxoheptanedioate + L-Glutamate (R04475, EC 2.6.1.17). Catalysed by acetylornithine/N-succinyldiaminopimelate aminotransferase: FIU66_11215.
7) N-Succinyl-LL-2,6-diaminoheptanedioate => LL-2,6-Diaminoheptanedioate. N-Succinyl-LL-2,6-diaminoheptanedioate + H2O <=> Succinate + LL-2,6-Diaminoheptanedioate (R02734, EC 3.5.1.18). Catalysed by succinyl-diaminopimelate desuccinylase: dapE (FIU66_02430).
8) LL-2,6-Diaminoheptanedioate <=> meso-2,6-Diaminoheptanedioate. Reaction R02735. No gene is listed for this step.
9) meso-2,6-Diaminoheptanedioate => L-Lysine. meso-2,6-Diaminoheptanedioate <=> L-Lysine + CO2 (R00451, EC 4.1.1.20). Catalysed by diaminopimelate decarboxylase: lysA (FIU66_02525).

[Further reactions]
N6-(L-1,3-Dicarboxypropyl)-L-lysine <=> L-Lysine. N6-(L-1,3-Dicarboxypropyl)-L-lysine + NAD+ + H2O <=> L-Lysine + 2-Oxoglutarate + NADH + H+ (R00715, EC 1.5.1.7). Catalysed by saccharopine dehydrogenase (NAD+, L-lysine forming): FIU66_12690.
meso-2,6-Diaminoheptanedioate => UDP-N-acetylmuramoyl-L-alanyl-gamma-D-glutamyl-meso-2,6-diaminopimelate. ATP + UDP-N-acetylmuramoyl-L-alanyl-D-glutamate + meso-2,6-Diaminoheptanedioate <=> ADP + Orthophosphate + UDP-N-acetylmuramoyl-L-alanyl-gamma-D-glutamyl-meso-2,6-diaminopimelate (R02788, EC 6.3.2.13). Catalysed by UDP-N-acetylmuramoyl-L-alanyl-D-glutamate--2,6-diaminopimelate ligase: FIU66_03340.
UDP-N-acetylmuramoyl-L-alanyl-gamma-D-glutamyl-meso-2,6-diaminopimelate => UDP-N-acetylmuramoyl-L-alanyl-D-glutamyl-6-carboxy-L-lysyl-D-alanyl-D-alanine. ATP + UDP-N-acetylmuramoyl-L-alanyl-gamma-D-glutamyl-meso-2,6-diaminopimelate + D-Alanyl-D-alanine <=> ADP + Orthophosphate + UDP-N-acetylmuramoyl-L-alanyl-D-glutamyl-6-carboxy-L-lysyl-D-alanyl-D-alanine (R04617, EC 6.3.2.10). Catalysed by UDP-N-acetylmuramoyl-tripeptide--D-alanyl-D-alanine ligase: FIU66_03345.
L-Homoserine <=> L-Aspartate 4-semialdehyde. L-Homoserine + NAD+ <=> L-Aspartate 4-semialdehyde + NADH + H+ (R01773, EC 1.1.1.3). Catalysed by homoserine dehydrogenase: FIU66_05920.
L-Homoserine <=> L-Aspartate 4-semialdehyde. L-Homoserine + NADP+ <=> L-Aspartate 4-semialdehyde + NADPH + H+ (R01775, EC 1.1.1.3). Catalysed by homoserine dehydrogenase: FIU66_05920.

This pathway is Lysine biosynthesis - Paracoccus sp. AK26.
KEGG pathway paak00300
Class: Metabolism > Amino acid metabolism
